Pathway: Integrated stress response (ISR) signaling pathway - Alteromonas sp. D210916BOD_24
KEGG pathway altd04156
Organism: Alteromonas sp. D210916BOD_24 (Prokaryotes > Bacteria > other Gammaproteobacteria > Alteromonas)
Genes are placed on KEGG's reference pathway by orthology. The organism may not use every step.
Only part of this genome's gene assignments is listed here.
Class: Cellular Processes > Cell growth and death

## Genes
- dnaK (D210916_19550): molecular chaperone DnaK [K04043]
- groL (D210916_30920): chaperonin GroEL [K04077; EC 5.6.1.7]
